# Metabolic pathways - Halopseudomonas pelagia (part 4 of 8)
KEGG pathway hpeg01100
Organism: Halopseudomonas pelagia (Prokaryotes > Bacteria > other Gammaproteobacteria > Halopseudomonas)
Projected from a reference pathway through KEGG orthologs, so not all of it need apply to this organism.

[Fatty acid biosynthesis, initiation (module M00082, complete in this genome)]
1) Acetyl-CoA <=> Malonyl-CoA. ATP + Acetyl-CoA + HCO3- <=> ADP + Orthophosphate + Malonyl-CoA (R00742, EC 6.4.1.2). Catalysed by acetyl-CoA carboxylase, biotin carboxylase subunit: accC (EAO82_17335); acetyl-CoA carboxylase carboxyl transferase subunit alpha: accA (EAO82_06590); acetyl-CoA carboxylase carboxyl transferase subunit beta: EAO82_11565; acetyl-CoA carboxylase biotin carboxyl carrier protein: EAO82_17330.
2) Malonyl-CoA <=> Malonyl-[acyl-carrier protein]. Malonyl-CoA + Acyl-carrier protein <=> CoA + Malonyl-[acyl-carrier protein] (R01626, EC 2.3.1.39). Catalysed by [acyl-carrier-protein] S-malonyltransferase: fabD (EAO82_13945).
3) From the substrate of step 1: Acetyl-CoA <=> Acetyl-[acyl-carrier protein]. Reaction R01624. No gene is listed for this step.
4) Acetyl-[acyl-carrier protein] + Malonyl-[acyl-carrier protein] <=> Acetoacetyl-[acp]. Reaction R04355 (EAO82_11350, EAO82_18545, fabF, EAO82_18560), as in step 1 of module M00083.
* Alternative to steps 3-4: Acetyl-CoA + Malonyl-[acyl-carrier protein] <=> Acetoacetyl-[acp]. Acetyl-CoA + Malonyl-[acyl-carrier protein] <=> Acetoacetyl-[acp] + CoA + CO2 (R10707, EC 2.3.1.180). Catalysed by acetoacetyl-[acyl-carrier protein] synthase: EAO82_00130.

[Lipoic acid biosynthesis, plants and bacteria, octanoyl-ACP => dihydrolipoyl-E2/H (module M00881, complete in this genome)]
1) Octanoyl-[acp] <=> [Lipoyl-carrier protein E2]-N6-octanoyl-L-lysine. Octanoyl-[acp] + Lipoyl-carrier protein E2 <=> [Lipoyl-carrier protein E2]-N6-octanoyl-L-lysine + Acyl-carrier protein (R12427, EC 2.3.1.181). Catalysed by lipoyl(octanoyl) transferase: lipB (EAO82_17195).
2) [Lipoyl-carrier protein E2]-N6-octanoyl-L-lysine <=> Enzyme N6-(dihydrolipoyl)lysine. [Lipoyl-carrier protein E2]-N6-octanoyl-L-lysine + [Fe-S] cluster scaffold protein carrying a [4Fe-4S]2+ cluster + 2 S-Adenosyl-L-methionine + 2 Reduced [2Fe-2S] ferredoxin + 8 H+ <=> Enzyme N6-(dihydrolipoyl)lysine + [Fe-S] cluster scaffold protein + 2 Hydrogen sulfide + 4 Fe2+ + 2 L-Methionine + 2 5'-Deoxyadenosine + 2 Oxidized [2Fe-2S] ferredoxin (R12423, EC 2.8.1.8). Catalysed by lipoyl synthase: lipA (EAO82_17190).
3) From the substrate of step 1: Octanoyl-[acp] <=> [Glycine cleavage system H]-N6-octanoyl-L-lysine. Octanoyl-[acp] + Glycine cleavage system H <=> [Glycine cleavage system H]-N6-octanoyl-L-lysine + Acyl-carrier protein (R12428, EC 2.3.1.181). Catalysed by lipoyl(octanoyl) transferase: lipB.
4) [Glycine cleavage system H]-N6-octanoyl-L-lysine <=> Dihydrolipoylprotein. [Glycine cleavage system H]-N6-octanoyl-L-lysine + [Fe-S] cluster scaffold protein carrying a [4Fe-4S]2+ cluster + 2 S-Adenosyl-L-methionine + 2 Reduced [2Fe-2S] ferredoxin + 8 H+ <=> Dihydrolipoylprotein + [Fe-S] cluster scaffold protein + 2 Hydrogen sulfide + 4 Fe2+ + 2 L-Methionine + 2 5'-Deoxyadenosine + 2 Oxidized [2Fe-2S] ferredoxin (R12424, EC 2.8.1.8). Catalysed by lipoyl synthase: lipA.

[Guanine ribonucleotide degradation, GMP => Urate (module M00959, complete in this genome)]
1) GMP <=> Guanosine. GMP + H2O <=> Guanosine + Orthophosphate (R01227, EC 3.1.3.5, 3.1.3.-). Catalysed by 5'-nucleotidase: EAO82_14715; 5'/3'-nucleotidase: surE; 5'-nucleotidase / UDP-sugar diphosphatase: EAO82_11100; GMP/IMP 5'-nucleotidase: EAO82_18915.
2) Guanosine <=> Guanine. Guanosine + Orthophosphate <=> Guanine + alpha-D-Ribose 1-phosphate (R02147, EC 2.4.2.1). Catalysed by purine-nucleoside/S-methyl-5'-thioadenosine phosphorylase / adenosine deaminase: pgeF; purine/pyrimidine-nucleoside phosphorylase: EAO82_10720.
3) Guanine <=> Xanthine. Guanine + H2O <=> Xanthine + Ammonia (R01676, EC 3.5.4.3). Catalysed by guanine deaminase: guaD (EAO82_01420).
4) Xanthine <=> Urate. Reaction R02103 (EAO82_13460, EAO82_13455, xdhA, xdhB, EAO82_13450), as in step 7 of module M00958.

[UDP-MurNAc biosynthesis, anhMurNAc => UDP-MurNAc (module M00996, complete in this genome)]
1) 1,6-Anhydro-N-acetyl-beta-muramate <=> N-Acetylmuramic acid 6-phosphate. ATP + 1,6-Anhydro-N-acetyl-beta-muramate + H2O <=> ADP + N-Acetylmuramic acid 6-phosphate (R12755, EC 2.7.1.170). Catalysed by anhydro-N-acetylmuramic acid kinase: EAO82_03995.
2) N-Acetylmuramic acid 6-phosphate <=> N-Acetylmuramate. N-Acetylmuramic acid 6-phosphate + H2O <=> N-Acetylmuramate + Orthophosphate (R11785, EC 3.1.3.105). Catalysed by N-acetyl-D-muramate 6-phosphate phosphatase: EAO82_08500.
3) N-Acetylmuramate <=> N-Acetylmuramic acid alpha-1-phosphate. N-Acetylmuramate + ATP <=> N-Acetylmuramic acid alpha-1-phosphate + ADP (R11024, EC 2.7.1.221). Catalysed by N-acetylmuramate 1-kinase: EAO82_19575.
4) N-Acetylmuramic acid alpha-1-phosphate <=> UDP-N-acetylmuramate. N-Acetylmuramic acid alpha-1-phosphate + UTP <=> UDP-N-acetylmuramate + Diphosphate (R11025, EC 2.7.7.99). Catalysed by N-acetyl-alpha-D-muramate 1-phosphate uridylyltransferase: EAO82_19570.

[Serine biosynthesis, glycerate-3P => serine (module M00020, complete in this genome)]
1) 3-Phospho-D-glycerate <=> 3-Phosphonooxypyruvate. 3-Phospho-D-glycerate + NAD+ <=> 3-Phosphonooxypyruvate + NADH + H+ (R01513, EC 1.1.1.95). Catalysed by D-3-phosphoglycerate dehydrogenase / 2-oxoglutarate reductase: EAO82_19240.
2) 3-Phosphonooxypyruvate <=> O-Phospho-L-serine. O-Phospho-L-serine + 2-Oxoglutarate <=> 3-Phosphonooxypyruvate + L-Glutamate (R04173, EC 2.6.1.52). Catalysed by phosphoserine aminotransferase: serC.
3) O-Phospho-L-serine <=> L-Serine. O-Phospho-L-serine + H2O <=> L-Serine + Orthophosphate (R00582, EC 3.1.3.3). Catalysed by phosphoserine phosphatase: serB (EAO82_17545); phosphoserine / homoserine phosphotransferase: thrH.

[Phenylalanine biosynthesis, chorismate => phenylpyruvate => phenylalanine (module M00024, complete in this genome)]
1) Chorismate <=> Prephenate (R01715, EC 5.4.99.5). Catalysed by chorismate mutase / prephenate dehydratase: pheA (EAO82_08530).
2) Prephenate <=> Phenylpyruvate. Prephenate <=> Phenylpyruvate + H2O + CO2 (R01373, EC 4.2.1.51). Catalysed by chorismate mutase / prephenate dehydratase: pheA.
3) Phenylpyruvate <=> L-Phenylalanine. L-Phenylalanine + 2-Oxoglutarate <=> Phenylpyruvate + L-Glutamate (R00694, EC 2.6.1.1, 2.6.1.57, 2.6.1.9). Catalysed by aspartate aminotransferase: EAO82_06165; histidinol-phosphate aminotransferase: EAO82_05730, EAO82_08535; aromatic-amino-acid transaminase: EAO82_11855.

[Tyrosine biosynthesis, chorismate => arogenate => tyrosine (module M00040, complete in this genome)]
1) Chorismate <=> Prephenate. Reaction R01715 (pheA), as in step 1 of module M00024.
2) Prephenate <=> L-Arogenate. Oxaloacetate + L-Arogenate <=> L-Aspartate + Prephenate (R01731, EC 2.6.1.57). Catalysed by aromatic-amino-acid transaminase: EAO82_11855.
3) L-Arogenate <=> L-Tyrosine. L-Arogenate + NAD+ <=> L-Tyrosine + CO2 + NADH + H+ (R00732, EC 1.3.1.43). Catalysed by cyclohexadieny/prephenate dehydrogenase / 3-phosphoshikimate 1-carboxyvinyltransferase: EAO82_08540.

[Proline biosynthesis, glutamate => proline (module M00015, complete in this genome)]
1) L-Glutamate <=> L-Glutamyl 5-phosphate. ATP + L-Glutamate <=> ADP + L-Glutamyl 5-phosphate (R00239, EC 2.7.2.11). Catalysed by glutamate 5-kinase: EAO82_18015.
2) L-Glutamyl 5-phosphate <=> L-Glutamate 5-semialdehyde. L-Glutamate 5-semialdehyde + Orthophosphate + NADP+ <=> L-Glutamyl 5-phosphate + NADPH + H+ (R03313, EC 1.2.1.41). Catalysed by glutamate-5-semialdehyde dehydrogenase: EAO82_17245.
3) L-Glutamate 5-semialdehyde <=> (S)-1-Pyrroline-5-carboxylate. L-Glutamate 5-semialdehyde <=> (S)-1-Pyrroline-5-carboxylate + H2O (R03314). Non-enzymatic.
4) (S)-1-Pyrroline-5-carboxylate <=> L-Proline. L-Proline + NADP+ <=> (S)-1-Pyrroline-5-carboxylate + NADPH + H+ (R01251, EC 1.5.1.2). Catalysed by pyrroline-5-carboxylate reductase: EAO82_02955.

[Assimilatory nitrate reduction, nitrate => ammonia (module M00531, complete in this genome)]
1) Nitrate <=> Nitrite. Nitrite + Acceptor + H2O <=> Nitrate + Reduced acceptor (R00798, EC 1.7.99.-). Catalysed by assimilatory nitrate reductase catalytic subunit: EAO82_10860.
2) Nitrite <=> Ammonia. Ammonia + 3 NAD+ + 2 H2O <=> Nitrite + 3 NADH + 3 H+ (R00787, EC 1.7.1.4). Catalysed by nitrite reductase [NAD(P)H] small subunit: EAO82_10870; nitrite reductase [NAD(P)H] large subunit: EAO82_10875. Alternatively: Ammonia + 3 NADP+ + 2 H2O <=> Nitrite + 3 NADPH + 3 H+ (R00789, EC 1.7.1.4). Catalysed by nitrite reductase [NAD(P)H] small subunit: EAO82_10870; nitrite reductase [NAD(P)H] large subunit: EAO82_10875.

[Phosphatidylethanolamine (PE) biosynthesis, PA => PS => PE (module M00093, complete in this genome)]
1) Phosphatidate <=> CDP-diacylglycerol. CTP + Phosphatidate <=> Diphosphate + CDP-diacylglycerol (R01799, EC 2.7.7.41). Catalysed by phosphatidate cytidylyltransferase: EAO82_06535, EAO82_10090.
2) CDP-diacylglycerol <=> Phosphatidylserine. CDP-diacylglycerol + L-Serine <=> CMP + Phosphatidylserine (R01800, EC 2.7.8.8). Catalysed by CDP-diacylglycerol---serine O-phosphatidyltransferase: pssA (EAO82_04965).
3) Phosphatidylserine <=> Phosphatidylethanolamine. Phosphatidylserine <=> Phosphatidylethanolamine + CO2 (R02055, EC 4.1.1.65). Catalysed by phosphatidylserine decarboxylase: psd (EAO82_17515).

[Arginine biosynthesis, ornithine => arginine (module M00844, complete in this genome)]
1) Carbamoyl phosphate + L-Ornithine <=> L-Citrulline. Carbamoyl phosphate + L-Ornithine <=> Orthophosphate + L-Citrulline (R01398, EC 2.1.3.3). Catalysed by ornithine carbamoyltransferase: EAO82_06220, argF (EAO82_08640).
2) L-Citrulline + L-Aspartate <=> N-(L-Arginino)succinate. ATP + L-Citrulline + L-Aspartate <=> AMP + Diphosphate + N-(L-Arginino)succinate (R01954, EC 6.3.4.5). Catalysed by argininosuccinate synthase: EAO82_10930.
3) N-(L-Arginino)succinate <=> L-Arginine + Fumarate. N-(L-Arginino)succinate <=> Fumarate + L-Arginine (R01086, EC 4.3.2.1). Catalysed by argininosuccinate lyase: argH (EAO82_20785).

[UDP-QuiNAc biosynthesis, UDP-GlcNAc => UDP-QuiNAc (module M01009, complete in this genome)]
1) UDP-N-acetyl-alpha-D-glucosamine <=> UDP-2-acetamido-4-dehydro-2,6-dideoxyglucose. UDP-N-acetyl-alpha-D-glucosamine <=> UDP-2-acetamido-4-dehydro-2,6-dideoxyglucose + H2O (R10266, EC 4.2.1.135). Catalysed by UDP-N-acetylglucosamine 4,6-dehydratase: EAO82_15670.
2) UDP-2-acetamido-4-dehydro-2,6-dideoxyglucose <=> UDP-2-acetamido-2,6-dideoxy-alpha-D-glucose. UDP-2-acetamido-4-dehydro-2,6-dideoxyglucose + NADPH + H+ <=> UDP-2-acetamido-2,6-dideoxy-alpha-D-glucose + NADP+ (R12556, EC 1.1.1.426). Catalysed by UDP-N-acetyl-alpha-D-quinovosamine dehydrogenase: EAO82_15820. Alternatively: UDP-2-acetamido-4-dehydro-2,6-dideoxyglucose + NADH + H+ <=> UDP-2-acetamido-2,6-dideoxy-alpha-D-glucose + NAD+ (R12760, EC 1.1.1.426). Catalysed by UDP-N-acetyl-alpha-D-quinovosamine dehydrogenase: EAO82_15820.

[Cysteine biosynthesis, serine => cysteine (module M00021, complete in this genome)]
1) L-Serine <=> O-Acetyl-L-serine. L-Serine + Acetyl-CoA <=> O-Acetyl-L-serine + CoA (R00586, EC 2.3.1.30). Catalysed by serine O-acetyltransferase: cysE (EAO82_18420).
2) O-Acetyl-L-serine + Hydrogen sulfide <=> L-Cysteine. O-Acetyl-L-serine + Hydrogen sulfide <=> L-Cysteine + Acetate (R00897, EC 2.5.1.47). Catalysed by cysteine synthase: cysK (EAO82_11745).

[Glutathione biosynthesis, glutamate => glutathione (module M00118, complete in this genome)]
1) L-Glutamate <=> gamma-L-Glutamyl-L-cysteine. ATP + L-Glutamate + L-Cysteine <=> ADP + Orthophosphate + gamma-L-Glutamyl-L-cysteine (R00894, EC 6.3.2.2). Catalysed by glutamate---cysteine ligase: EAO82_03070.
2) gamma-L-Glutamyl-L-cysteine <=> Glutathione. ATP + gamma-L-Glutamyl-L-cysteine + Glycine <=> ADP + Orthophosphate + Glutathione (R00497, EC 6.3.2.3). Catalysed by glutathione synthase: EAO82_03005.

[Benzene degradation, benzene => catechol (module M00548, complete in this genome)]
1) Benzene <=> Phenol. Benzene + Oxygen + NADH + H+ <=> Phenol + NAD+ + H2O (R10042, EC 1.14.13.244). Catalysed by phenol/toluene 2-monooxygenase (NADH) P3/A3: EAO82_09390; phenol/toluene 2-monooxygenase (NADH) P1/A1: EAO82_09380; phenol/toluene 2-monooxygenase (NADH) P2/A2: EAO82_09385; phenol/toluene 2-monooxygenase (NADH) P4/A4: EAO82_09395; phenol/toluene 2-monooxygenase (NADH) P5/A5: EAO82_09400; phenol/toluene 2-monooxygenase (NADH) P0/A0: EAO82_09375.
2) Phenol <=> Catechol. Phenol + Oxygen + NADH + H+ <=> Catechol + NAD+ + H2O (R10043, EC 1.14.13.244). Catalysed by phenol/toluene 2-monooxygenase (NADH) P3/A3: EAO82_09390; phenol/toluene 2-monooxygenase (NADH) P1/A1: EAO82_09380; phenol/toluene 2-monooxygenase (NADH) P2/A2: EAO82_09385; phenol/toluene 2-monooxygenase (NADH) P4/A4: EAO82_09395; phenol/toluene 2-monooxygenase (NADH) P5/A5: EAO82_09400; phenol/toluene 2-monooxygenase (NADH) P0/A0: EAO82_09375.

[Phosphate acetyltransferase-acetate kinase pathway, acetyl-CoA => acetate (module M00579, complete in this genome)]
1) Acetyl-CoA <=> Acetyl phosphate. Acetyl-CoA + Orthophosphate <=> CoA + Acetyl phosphate (R00230, EC 2.3.1.8). Catalysed by phosphate acetyltransferase: EAO82_18610.
2) Acetyl phosphate <=> Acetate. ATP + Acetate <=> ADP + Acetyl phosphate (R00315, EC 2.7.2.1). Catalysed by acetate kinase: EAO82_18605.

[Proline degradation, proline => glutamate (module M00970, complete in this genome)]
1) L-Proline <=> (S)-1-Pyrroline-5-carboxylate. L-Proline + Quinone <=> (S)-1-Pyrroline-5-carboxylate + Hydroquinone (R01253, EC 1.5.5.2). Catalysed by RHH-type transcriptional regulator, proline utilization regulon repressor / proline dehydrogenase / delta 1-pyrroline-5-carboxylate dehydrogenase: putA (EAO82_11690).
2) (S)-1-Pyrroline-5-carboxylate <=> L-Glutamate 5-semialdehyde. L-Glutamate 5-semialdehyde <=> (S)-1-Pyrroline-5-carboxylate + H2O (R03314). Non-enzymatic.
3) L-Glutamate 5-semialdehyde <=> L-Glutamate. L-Glutamate 5-semialdehyde + NADP+ + H2O <=> L-Glutamate + NADPH + H+ (R13148, EC 1.2.1.88). Catalysed by RHH-type transcriptional regulator, proline utilization regulon repressor / proline dehydrogenase / delta 1-pyrroline-5-carboxylate dehydrogenase: putA.

[GDP-L-Fuc biosynthesis, GDP-Man => GDP-L-Fuc (module M01016, complete in this genome)]
1) GDP-mannose <=> GDP-4-dehydro-6-deoxy-D-mannose. GDP-mannose <=> GDP-4-dehydro-6-deoxy-D-mannose + H2O (R00888, EC 4.2.1.47). Catalysed by GDPmannose 4,6-dehydratase: gmd (EAO82_04230).
2) GDP-4-dehydro-6-deoxy-D-mannose <=> GDP-L-fucose. GDP-L-fucose + NADP+ <=> GDP-4-dehydro-6-deoxy-D-mannose + NADPH + H+ (R05692, EC 1.1.1.271). Catalysed by GDP-L-fucose synthase: EAO82_04225.

[UDP-GlcA/GalA biosynthesis, UDP-Glc => UDP-GlcA => UDP-GalA (module M00999, complete in this genome)]
1) UDP-glucose <=> UDP-glucuronate. UDP-glucose + H2O + 2 NAD+ <=> UDP-glucuronate + 2 NADH + 2 H+ (R00286, EC 1.1.1.22). Catalysed by UDPglucose 6-dehydrogenase: EAO82_00290, EAO82_04245, EAO82_15705, EAO82_15800.
2) UDP-glucuronate <=> UDP-D-galacturonate (R01385, EC 5.1.3.6). Catalysed by UDP-glucuronate 4-epimerase: EAO82_00295, EAO82_15710.

[Pentose phosphate pathway (Pentose phosphate cycle) (module M00004, partly present)]
1) beta-D-Glucose 6-phosphate <=> D-Glucono-1,5-lactone 6-phosphate. Reaction R02736 (zwf), as in step 1 of module M00008. Alternatively: beta-D-Glucose 6-phosphate + NAD+ <=> D-Glucono-1,5-lactone 6-phosphate + NADH + H+ (R10907, EC 1.1.1.363). Catalysed by glucose-6-phosphate 1-dehydrogenase: zwf.
2) D-Glucono-1,5-lactone 6-phosphate <=> 6-Phospho-D-gluconate. Reaction R02035 (pgl), as in step 2 of module M00008.
3) 6-Phospho-D-gluconate <=> D-Ribulose 5-phosphate. Reaction R01528 or R10221. No gene is listed for this step.
4) D-Ribulose 5-phosphate <=> D-Xylulose 5-phosphate. Reaction R01529 (EAO82_19555), as in step 4 of module M00007.
5) From the product of step 3: D-Ribulose 5-phosphate <=> D-Ribose 5-phosphate. Reaction R01056 (rpiA), as in step 5 of module M00007.
6) D-Ribose 5-phosphate + D-Xylulose 5-phosphate <=> Sedoheptulose 7-phosphate + D-Glyceraldehyde 3-phosphate. Reaction R01641 (tkt), as in step 3 of module M00007.
7) Sedoheptulose 7-phosphate + D-Glyceraldehyde 3-phosphate <=> D-Erythrose 4-phosphate + D-Fructose 6-phosphate. Reaction R08575 (tal), as in step 2 of module M00007.
8) D-Erythrose 4-phosphate + D-Xylulose 5-phosphate <=> D-Fructose 6-phosphate + D-Glyceraldehyde 3-phosphate. Reaction R01067 (tkt), as in step 1 of module M00007.
9) D-Fructose 6-phosphate <=> alpha-D-Glucose 6-phosphate. alpha-D-Glucose 6-phosphate <=> D-Fructose 6-phosphate (R13199, EC 5.3.1.9). Catalysed by glucose-6-phosphate isomerase: EAO82_15795.
10) alpha-D-Glucose 6-phosphate <=> beta-D-Glucose 6-phosphate (R02739, EC 5.1.3.15, 5.3.1.9). Catalysed by glucose-6-phosphate 1-epimerase: EAO82_12860; glucose-6-phosphate isomerase: EAO82_15795.

[Reductive pentose phosphate cycle (Calvin cycle) (module M00165, partly present)]
1) CO2 + D-Ribulose 1,5-bisphosphate <=> 3-Phospho-D-glycerate. Reaction R00024. No gene is listed for this step.
2) 3-Phospho-D-glycerate <=> 3-Phospho-D-glyceroyl phosphate. Reaction R01512 (pgk), as in step 3 of module M00002.
3) 3-Phospho-D-glyceroyl phosphate <=> D-Glyceraldehyde 3-phosphate. Reaction R01061 (EAO82_14110), as in step 2 of module M00002.
4) D-Glyceraldehyde 3-phosphate <=> Glycerone phosphate. Reaction R01015 (EAO82_04465), as in step 1 of module M00002.
5) D-Glyceraldehyde 3-phosphate + Glycerone phosphate <=> D-Fructose 1,6-bisphosphate. D-Fructose 1,6-bisphosphate <=> Glycerone phosphate + D-Glyceraldehyde 3-phosphate (R01068, EC 4.1.2.13). Catalysed by fructose-bisphosphate aldolase, class II: fba (EAO82_19420).
6) D-Fructose 1,6-bisphosphate <=> D-Fructose 6-phosphate. Reaction R00762. No gene is listed for this step.
7) D-Fructose 6-phosphate + D-Glyceraldehyde 3-phosphate <=> D-Erythrose 4-phosphate + D-Xylulose 5-phosphate. Reaction R01067 (tkt), as in step 1 of module M00007.
8) D-Erythrose 4-phosphate + Glycerone phosphate <=> Sedoheptulose 1,7-bisphosphate. Sedoheptulose 1,7-bisphosphate <=> Glycerone phosphate + D-Erythrose 4-phosphate (R01829, EC 4.1.2.13). Catalysed by fructose-bisphosphate aldolase, class II: fba.
9) From the product of step 7: D-Erythrose 4-phosphate + D-Fructose 6-phosphate <=> Sedoheptulose 7-phosphate + D-Glyceraldehyde 3-phosphate. Reaction R08575 (tal), as in step 2 of module M00007.
10) From the product of step 8: Sedoheptulose 1,7-bisphosphate <=> Sedoheptulose 7-phosphate. Reaction R01845. No gene is listed for this step.
11) Sedoheptulose 7-phosphate + D-Glyceraldehyde 3-phosphate <=> D-Ribose 5-phosphate + D-Xylulose 5-phosphate. Reaction R01641 (tkt), as in step 3 of module M00007.
12) D-Ribose 5-phosphate <=> D-Ribulose 5-phosphate. Reaction R01056 (rpiA), as in step 5 of module M00007.
13) From the product of step 11: D-Xylulose 5-phosphate <=> D-Ribulose 5-phosphate. Reaction R01529 (EAO82_19555), as in step 4 of module M00007.
14) D-Ribulose 5-phosphate <=> D-Ribulose 1,5-bisphosphate. Reaction R01523. No gene is listed for this step.

[KDO2-lipid A biosynthesis, Raetz pathway, LpxL-LpxM type (module M00060, partly present)]
1) UDP-N-acetyl-alpha-D-glucosamine <=> UDP-3-O-(3-hydroxytetradecanoyl)-N-acetylglucosamine. (3R)-3-Hydroxytetradecanoyl-[acyl-carrier protein] + UDP-N-acetyl-alpha-D-glucosamine <=> Acyl-carrier protein + UDP-3-O-(3-hydroxytetradecanoyl)-N-acetylglucosamine (R04567, EC 2.3.1.129). Catalysed by UDP-N-acetylglucosamine acyltransferase: EAO82_06570.
2) UDP-3-O-(3-hydroxytetradecanoyl)-N-acetylglucosamine <=> UDP-3-O-(3-hydroxytetradecanoyl)-D-glucosamine. UDP-3-O-(3-hydroxytetradecanoyl)-N-acetylglucosamine + H2O <=> UDP-3-O-(3-hydroxytetradecanoyl)-D-glucosamine + Acetate (R04587, EC 3.5.1.108). Catalysed by UDP-3-O-[3-hydroxymyristoyl] N-acetylglucosamine deacetylase: EAO82_18125.
3) UDP-3-O-(3-hydroxytetradecanoyl)-D-glucosamine <=> UDP-2,3-bis(3-hydroxytetradecanoyl)glucosamine. UDP-3-O-(3-hydroxytetradecanoyl)-D-glucosamine + (3R)-3-Hydroxytetradecanoyl-[acyl-carrier protein] <=> UDP-2,3-bis(3-hydroxytetradecanoyl)glucosamine + Acyl-carrier protein (R04550, EC 2.3.1.191). Catalysed by UDP-3-O-[3-hydroxymyristoyl] glucosamine N-acyltransferase: lpxD (EAO82_06560).
4) UDP-2,3-bis(3-hydroxytetradecanoyl)glucosamine <=> Lipid X. UDP-2,3-bis(3-hydroxytetradecanoyl)glucosamine + H2O <=> UMP + Lipid X (R04549, EC 3.6.1.54). Catalysed by UDP-2,3-diacylglucosamine hydrolase: EAO82_13220.
5) UDP-2,3-bis(3-hydroxytetradecanoyl)glucosamine + Lipid X <=> Lipid A disaccharide. UDP-2,3-bis(3-hydroxytetradecanoyl)glucosamine + Lipid X <=> UDP + Lipid A disaccharide (R04606, EC 2.4.1.182). Catalysed by lipid-A-disaccharide synthase: EAO82_06575.
6) Lipid A disaccharide <=> 2,3,2'3'-Tetrakis(3-hydroxytetradecanoyl)-D-glucosaminyl-1,6-beta-D-glucosamine 1,4'-bisphosphate. ATP + Lipid A disaccharide <=> ADP + 2,3,2'3'-Tetrakis(3-hydroxytetradecanoyl)-D-glucosaminyl-1,6-beta-D-glucosamine 1,4'-bisphosphate (R04657, EC 2.7.1.130). Catalysed by tetraacyldisaccharide 4'-kinase: EAO82_14010.
7) 2,3,2'3'-Tetrakis(3-hydroxytetradecanoyl)-D-glucosaminyl-1,6-beta-D-glucosamine 1,4'-bisphosphate <=> 3-Deoxy-D-manno-octulosonyl-lipid IV(A). 2,3,2'3'-Tetrakis(3-hydroxytetradecanoyl)-D-glucosaminyl-1,6-beta-D-glucosamine 1,4'-bisphosphate + CMP-3-deoxy-D-manno-octulosonate <=> 3-Deoxy-D-manno-octulosonyl-lipid IV(A) + CMP (R04658, EC 2.4.99.12). Catalysed by 3-deoxy-D-manno-octulosonic-acid transferase: EAO82_17595.
8) 3-Deoxy-D-manno-octulosonyl-lipid IV(A) <=> KDO2-lipid IVA. 3-Deoxy-D-manno-octulosonyl-lipid IV(A) + CMP-3-deoxy-D-manno-octulosonate <=> KDO2-lipid IVA + CMP (R05074, EC 2.4.99.13). Catalysed by 3-deoxy-D-manno-octulosonic-acid transferase: EAO82_17595.
9) KDO2-lipid IVA <=> Lauroyl-KDO2-lipid IV(A). Dodecanoyl-[acyl-carrier protein] + KDO2-lipid IVA <=> Lauroyl-KDO2-lipid IV(A) + Acyl-carrier protein (R05146, EC 2.3.1.241). Catalysed by Kdo2-lipid IVA lauroyltransferase/acyltransferase: EAO82_01975, EAO82_07975.
10) Lauroyl-KDO2-lipid IV(A) <=> KDO2-lipid A. Reaction R05075. No gene is listed for this step.

[Methionine biosynthesis, aspartate => homoserine => methionine (module M00017, partly present)]
1) L-Aspartate <=> 4-Phospho-L-aspartate. Reaction R00480 (EAO82_08045, EAO82_16630), as in step 1 of module M00016.
2) 4-Phospho-L-aspartate <=> L-Aspartate 4-semialdehyde. Reaction R02291 (asd, EAO82_11535), as in step 2 of module M00016.
3) L-Aspartate 4-semialdehyde <=> L-Homoserine. Reaction R01773 (EAO82_04620, EAO82_05995), as in step 3 of module M00018. Alternatively: Reaction R01775 (EAO82_04620, EAO82_05995), as in step 3 of module M00018.
4) L-Homoserine <=> O-Succinyl-L-homoserine. Succinyl-CoA + L-Homoserine <=> CoA + O-Succinyl-L-homoserine (R01777, EC 2.3.1.46). Catalysed by homoserine O-acetyltransferase/O-succinyltransferase: EAO82_02940, EAO82_04085.
5) O-Succinyl-L-homoserine <=> L-Cystathionine. Reaction R03260. No gene is listed for this step.
6) From the product of step 3: L-Homoserine <=> O-Phospho-L-homoserine. Reaction R01771 (thrH, EAO82_01150), as in step 4 of module M00018.
7) O-Phospho-L-homoserine <=> L-Cystathionine. Reaction R13363. No gene is listed for this step.
8) L-Cystathionine <=> L-Homocysteine. L-Cystathionine + H2O <=> L-Homocysteine + Ammonia + Pyruvate (R01286, EC 4.4.1.13). Catalysed by cysteine-S-conjugate beta-lyase: EAO82_11290.
9) L-Homocysteine <=> L-Methionine. 5-Methyltetrahydrofolate + L-Homocysteine <=> Tetrahydrofolate + L-Methionine (R00946, EC 2.1.1.13). Catalysed by 5-methyltetrahydrofolate--homocysteine methyltransferase: EAO82_14220. Alternatively: 5-Methyltetrahydropteroyltri-L-glutamate + L-Homocysteine <=> Tetrahydropteroyltri-L-glutamate + L-Methionine (R04405, EC 2.1.1.14). Catalysed by 5-methyltetrahydropteroyltriglutamate--homocysteine methyltransferase: EAO82_10380.

[Reductive citrate cycle (Arnon-Buchanan cycle) (module M00173, partly present)]
1) Acetyl-CoA <=> Pyruvate. Reaction R01196 or R10866. No gene is listed for this step.
2) Pyruvate <=> Phosphoenolpyruvate. ATP + Pyruvate + H2O <=> AMP + Phosphoenolpyruvate + Orthophosphate (R00199, EC 2.7.9.2). Catalysed by pyruvate, water dikinase: EAO82_13035.
3) Phosphoenolpyruvate <=> Oxaloacetate. Orthophosphate + Oxaloacetate <=> H2O + Phosphoenolpyruvate + CO2 (R00345, EC 4.1.1.31). Catalysed by phosphoenolpyruvate carboxylase: EAO82_06400.
* Alternative to steps 2-3: Pyruvate <=> Oxaloacetate. ATP + Pyruvate + HCO3- <=> ADP + Orthophosphate + Oxaloacetate (R00344, EC 6.4.1.1). Catalysed by pyruvate carboxylase subunit A: EAO82_02235; pyruvate carboxylase subunit B: oadA (EAO82_02230).
4) Oxaloacetate <=> (S)-Malate. Reaction R00342. No gene is listed for this step.
5) (S)-Malate <=> Fumarate. Reaction R01082 (EAO82_16395, fumC), as in step 9 of module M00009.
6) Fumarate <=> Succinate. Reaction R02164 (EAO82_10760, EAO82_10765, sdhC, sdhD), as in step 8 of module M00009.
7) Succinate <=> Succinyl-CoA. Reaction R00405 (sucD, EAO82_10785), as in step 7 of module M00009.
8) Succinyl-CoA <=> 2-Oxoglutarate. Reaction R01197. No gene is listed for this step.
9) 2-Oxoglutarate <=> Isocitrate. Reaction R00267 (EAO82_12955), as in step 3 of module M00009.
10) Isocitrate <=> cis-Aconitate. Reaction R01900 (acnA, acnB), as in step 2 of module M00009.
11) cis-Aconitate <=> Citrate. Reaction R01325 (acnA, acnB), as in step 2 of module M00009.
12) Citrate <=> (3S)-Citryl-CoA. Reaction R01322. No gene is listed for this step.
13) (3S)-Citryl-CoA <=> Oxaloacetate + Acetyl-CoA. Reaction R00354. No gene is listed for this step.

[C5 isoprenoid biosynthesis, non-mevalonate pathway (module M00096, partly present)]
1) D-Glyceraldehyde 3-phosphate + Pyruvate <=> 1-Deoxy-D-xylulose 5-phosphate. Pyruvate + D-Glyceraldehyde 3-phosphate <=> 1-Deoxy-D-xylulose 5-phosphate + CO2 (R05636, EC 2.2.1.7). Catalysed by 1-deoxy-D-xylulose-5-phosphate synthase: EAO82_03880.
2) 1-Deoxy-D-xylulose 5-phosphate <=> 2-C-Methyl-D-erythritol 4-phosphate. 2-C-Methyl-D-erythritol 4-phosphate + NADP+ <=> 1-Deoxy-D-xylulose 5-phosphate + NADPH + H+ (R05688, EC 1.1.1.267). Catalysed by 1-deoxy-D-xylulose-5-phosphate reductoisomerase: EAO82_06540.
3) 2-C-Methyl-D-erythritol 4-phosphate <=> 4-(Cytidine 5'-diphospho)-2-C-methyl-D-erythritol. 2-C-Methyl-D-erythritol 4-phosphate + CTP <=> 4-(Cytidine 5'-diphospho)-2-C-methyl-D-erythritol + Diphosphate (R05633, EC 2.7.7.60). Catalysed by 2-C-methyl-D-erythritol 4-phosphate cytidylyltransferase: EAO82_06620.
4) 4-(Cytidine 5'-diphospho)-2-C-methyl-D-erythritol <=> 2-Phospho-4-(cytidine 5'-diphospho)-2-C-methyl-D-erythritol. 4-(Cytidine 5'-diphospho)-2-C-methyl-D-erythritol + ATP <=> 2-Phospho-4-(cytidine 5'-diphospho)-2-C-methyl-D-erythritol + ADP (R05634, EC 2.7.1.148). Catalysed by 4-diphosphocytidyl-2-C-methyl-D-erythritol kinase: EAO82_05095.
5) 2-Phospho-4-(cytidine 5'-diphospho)-2-C-methyl-D-erythritol <=> 2-C-Methyl-D-erythritol 2,4-cyclodiphosphate. 2-Phospho-4-(cytidine 5'-diphospho)-2-C-methyl-D-erythritol <=> 2-C-Methyl-D-erythritol 2,4-cyclodiphosphate + CMP (R05637, EC 4.6.1.12). Catalysed by 2-C-methyl-D-erythritol 2,4-cyclodiphosphate synthase: EAO82_16515.
6) 2-C-Methyl-D-erythritol 2,4-cyclodiphosphate <=> 1-Hydroxy-2-methyl-2-butenyl 4-diphosphate. 2-C-Methyl-D-erythritol 2,4-cyclodiphosphate + 2 Reduced ferredoxin <=> 1-Hydroxy-2-methyl-2-butenyl 4-diphosphate + H2O + 2 Oxidized ferredoxin (R08689, EC 1.17.7.1). Catalysed by (E)-4-hydroxy-3-methylbut-2-enyl-diphosphate synthase: EAO82_18390. Alternatively: 1-Hydroxy-2-methyl-2-butenyl 4-diphosphate + H2O + Oxidized flavodoxin <=> 2-C-Methyl-D-erythritol 2,4-cyclodiphosphate + Reduced flavodoxin (R10859, EC 1.17.7.3). Catalysed by (E)-4-hydroxy-3-methylbut-2-enyl-diphosphate synthase: EAO82_18390.
7) 1-Hydroxy-2-methyl-2-butenyl 4-diphosphate <=> Isopentenyl diphosphate. 1-Hydroxy-2-methyl-2-butenyl 4-diphosphate + 2 Reduced ferredoxin + 2 H+ <=> Isopentenyl diphosphate + 2 Oxidized ferredoxin + H2O (R05884, EC 1.17.7.4). Catalysed by 4-hydroxy-3-methylbut-2-en-1-yl diphosphate reductase: EAO82_17970.
8) Isopentenyl diphosphate <=> Dimethylallyl diphosphate. Reaction R01123. No gene is listed for this step.

[Lysine degradation, bacteria, L-lysine => glutarate => succinate/acetyl-CoA (module M00957, partly present)]
1) L-Lysine <=> 5-Aminopentanamide. Reaction R00449. No gene is listed for this step.
2) 5-Aminopentanamide <=> 5-Aminopentanoate. Reaction R02273. No gene is listed for this step.
3) 5-Aminopentanoate <=> 5-Oxopentanoate. 5-Aminopentanoate + 2-Oxoglutarate <=> 5-Oxopentanoate + L-Glutamate (R02274, EC 2.6.1.48). Catalysed by 5-aminovalerate/4-aminobutyrate aminotransferase: EAO82_00070.
4) 5-Oxopentanoate <=> Glutarate. 5-Oxopentanoate + NAD+ + H2O <=> Glutarate + NADH + H+ (R02401, EC 1.2.1.20). Catalysed by succinate-semialdehyde dehydrogenase / glutarate-semialdehyde dehydrogenase: EAO82_00075, EAO82_06140, EAO82_10260.
5) Glutarate + 2-Oxoglutarate <=> (S)-2-Hydroxyglutarate + Succinate. Reaction R12216. No gene is listed for this step.
6) (S)-2-Hydroxyglutarate <=> 2-Oxoglutarate. Reaction R12217. No gene is listed for this step.
7) From the product of step 4: Glutarate <=> Glutaryl-CoA. Glutarate + Succinyl-CoA <=> Glutaryl-CoA + Succinate (R13035, EC 2.8.3.-). Catalysed by glutaryl-CoA transferase: EAO82_19505.
8) Glutaryl-CoA <=> Crotonoyl-CoA. Glutaryl-CoA + Electron-transferring flavoprotein <=> Crotonoyl-CoA + Reduced electron-transferring flavoprotein + CO2 (R02488, EC 1.3.8.6). Catalysed by glutaryl-CoA dehydrogenase: EAO82_19510.
9) Crotonoyl-CoA <=> (S)-3-Hydroxybutanoyl-CoA. Reaction R03026 (EAO82_04795, EAO82_08340, fadB), as in step 26 of module M00087.
10) (S)-3-Hydroxybutanoyl-CoA <=> Acetoacetyl-CoA. Reaction R01975 (EAO82_04795, EAO82_08340, fadB, EAO82_02700), as in step 27 of module M00087.
11) Acetoacetyl-CoA <=> Acetyl-CoA. Reaction R00238 (EAO82_04800, EAO82_04830, EAO82_08335, EAO82_08930, EAO82_16000, EAO82_18655, EAO82_08010, EAO82_09280, fadA), as in step 28 of module M00087.

[De novo pyrimidine biosynthesis, glutamine (+ PRPP) => UMP (module M00051, partly present)]
1) L-Glutamine <=> Carbamoyl phosphate. 2 ATP + L-Glutamine + HCO3- + H2O <=> 2 ADP + Orthophosphate + L-Glutamate + Carbamoyl phosphate (R00575, EC 6.3.5.5). Catalysed by carbamoyl-phosphate synthase large subunit: EAO82_04425; carbamoyl-phosphate synthase small subunit: EAO82_04420.
2) Carbamoyl phosphate <=> N-Carbamoyl-L-aspartate. Carbamoyl phosphate + L-Aspartate <=> Orthophosphate + N-Carbamoyl-L-aspartate (R01397, EC 2.1.3.2). Catalysed by aspartate carbamoyltransferase catalytic subunit: EAO82_02980.
3) N-Carbamoyl-L-aspartate <=> (S)-Dihydroorotate. (S)-Dihydroorotate + H2O <=> N-Carbamoyl-L-aspartate (R01993, EC 3.5.2.3). Catalysed by dihydroorotase: EAO82_02975, EAO82_07120, EAO82_10920.
4) (S)-Dihydroorotate <=> Orotate. (S)-Dihydroorotate + Quinone <=> Orotate + Hydroquinone (R01868, EC 1.3.5.2). Catalysed by dihydroorotate dehydrogenase: EAO82_14820.
5) Orotate + 5-Phospho-alpha-D-ribose 1-diphosphate <=> Orotidine 5'-phosphate. Orotidine 5'-phosphate + Diphosphate <=> Orotate + 5-Phospho-alpha-D-ribose 1-diphosphate (R01870, EC 2.4.2.10). Catalysed by orotate phosphoribosyltransferase: EAO82_02550.
6) Orotidine 5'-phosphate <=> UMP. Orotidine 5'-phosphate <=> UMP + CO2 (R00965, EC 4.1.1.23). Catalysed by orotidine-5'-phosphate decarboxylase: EAO82_08570.

[Arginine biosynthesis, glutamate => acetylcitrulline => arginine (module M00845, partly present)]
1) L-Glutamate <=> N-Acetyl-L-glutamate. Acetyl-CoA + L-Glutamate <=> CoA + N-Acetyl-L-glutamate (R00259, EC 2.3.1.1). Catalysed by glutamate N-acetyltransferase / amino-acid N-acetyltransferase: argJ (EAO82_18105); amino-acid N-acetyltransferase: EAO82_19005.
2) N-Acetyl-L-glutamate <=> N-Acetyl-L-glutamate 5-phosphate. ATP + N-Acetyl-L-glutamate <=> ADP + N-Acetyl-L-glutamate 5-phosphate (R02649, EC 2.7.2.8). Catalysed by acetylglutamate kinase: argB (EAO82_02565).
3) N-Acetyl-L-glutamate 5-phosphate <=> N-Acetyl-L-glutamate 5-semialdehyde. N-Acetyl-L-glutamate 5-semialdehyde + Orthophosphate + NADP+ <=> N-Acetyl-L-glutamate 5-phosphate + NADPH + H+ (R03443, EC 1.2.1.38). Catalysed by N-acetyl-gamma-glutamyl-phosphate reductase: EAO82_03975.
4) N-Acetyl-L-glutamate 5-semialdehyde <=> N-Acetylornithine. Reaction R02283. No gene is listed for this step.
5) N-Acetylornithine + Carbamoyl phosphate <=> N-Acetyl-L-citrulline. Reaction R07245. No gene is listed for this step.
